One subsystem of C_acetobutylicum (DriesClose/Validation-PaRMMoSaHN), a genome-scale metabolic model of an organism or community that the file does not name: 29 reactions and 5 genes.

reaction | equation | compartment | EC | gene rule | PMID
Succinyl-CoA:acetyl-CoA C-acyltransferase | CoA + 3-Oxoadipyl-CoA => Acetyl-CoA + Succinyl-CoA | cytosol | 2.3.1.9, 2.3.1.16 | BCPNCO_14705 or BCPNCO_19510 | -
acetyl-CoA:propanoyl-CoA 2-C-acetyltransferase | Acetyl-CoA + Propionyl-CoA <=> CoA + 2-Methylacetoacetyl-CoA | cytosol | 2.3.1.9, 2.3.1.16 | BCPNCO_14705 or BCPNCO_19510 | -
butanoyl-CoA:acetyl-CoA C-butanoyltransferase | Acetyl-CoA + Butyryl-CoA <=> CoA + 3-Oxohexanoyl-CoA | cytosol | 2.3.1.9, 2.3.1.16 | BCPNCO_14705 or BCPNCO_19510 | -
(3R)-3-Hydroxyacyl-CoA:NADP+ oxidoreductase | H+ + NADPH + 3-Oxohexanoyl-CoA <=> NADP + (R)-Hydroxyhexanoyl-CoA | cytosol | 1.1.1.36 | BCPNCO_13360 or BCPNCO_18240 | -
Octanoyl-CoA:acetyl-CoA C-acyltransferase | Acetyl-CoA + Octanoyl-CoA <=> CoA + 3-Oxodecanoyl-CoA | cytosol | 2.3.1.9, 2.3.1.16 | BCPNCO_14705 or BCPNCO_19510 | -
(3R)-3-Hydroxyacyl-CoA:NADP+ oxidoreductase | H+ + NADPH + 3-Oxodecanoyl-CoA <=> NADP + (R)-Hydroxydecanoyl-CoA | cytosol | 1.1.1.36 | BCPNCO_13360 or BCPNCO_18240 | -
myristoyl-CoA:acetylCoA C-myristoyltransferase | Acetyl-CoA + Myristoyl-CoA <=> CoA + 3-Oxopalmitoyl-CoA | cytosol | 2.3.1.9, 2.3.1.16 | BCPNCO_14705 or BCPNCO_19510 | -
Decanoyl-CoA:acetyl-CoA C-acyltransferase | Acetyl-CoA + Decanoyl-CoA <=> CoA + 3-Oxododecanoyl-CoA | cytosol | 2.3.1.9, 2.3.1.16 | BCPNCO_14705 or BCPNCO_19510 | -
(R)-Hydroxyacyl-CoA:NADP oxidoreductase | H+ + NADPH + 3-Oxododecanoyl-CoA <=> NADP + (R)-3-Hydroxydodecanoyl-CoA | cytosol | 1.1.1.36 | BCPNCO_13360 or BCPNCO_18240 | -
Hexanoyl-CoA:acetyl-CoA C-acyltransferase | Acetyl-CoA + Hexanoyl-CoA <=> CoA + 3-Oxooctanoyl-CoA | cytosol | 2.3.1.9, 2.3.1.16 | BCPNCO_14705 or BCPNCO_19510 | -
(3R)-3-Hydroxyacyl-CoA:NADP+ oxidoreductase | H+ + NADPH + 3-Oxooctanoyl-CoA <=> NADP + (R)-Hydroxyoctanoyl-CoA | cytosol | 1.1.1.36 | BCPNCO_13360 or BCPNCO_18240 | -
rxn03796 | CoA + Benzoyl acetyl-CoA <=> H+ + Acetyl-CoA + Benzoyl-CoA | cytosol | 2.3.1.9, 2.3.1.16 | BCPNCO_14705 or BCPNCO_19510 | -
Acyl-CoA:acetyl-CoA C-acyltransferase | Acetyl-CoA + Acyl-CoA <=> CoA + 3-Oxoacyl-CoA | cytosol | 2.3.1.9, 2.3.1.16 | BCPNCO_14705 or BCPNCO_19510 | -
(3R)-3-Hydroxyacyl-CoA:NADP+ oxidoreductase | NADP + (R)-3-Hydroxyacyl-CoA <=> H+ + NADPH + 3-Oxoacyl-CoA | cytosol | 1.1.1.36 | BCPNCO_13360 or BCPNCO_18240 | -
Lauroyl-CoA:acetyl-CoA C-acyltransferase | Acetyl-CoA + Lauroyl-CoA <=> CoA + 3-Oxotetradecanoyl-CoA | cytosol | 2.3.1.9, 2.3.1.16 | BCPNCO_14705 or BCPNCO_19510 | -
(3R)-3-Hydroxyacyl-CoA:NADP+ oxidoreductase | H+ + NADPH + 3-Oxotetradecanoyl-CoA <=> NADP + (R)-3-hydroxytetradecanoyl-coa | cytosol | 1.1.1.36 | BCPNCO_13360 or BCPNCO_18240 | -
rxn07681 | Acetyl-CoA + OPC6-CoA <=> CoA + 3-Oxo-OPC8-CoA | cytosol | 2.3.1.9, 2.3.1.16 | BCPNCO_14705 or BCPNCO_19510 | -
rxn07685 | Acetyl-CoA + OPC4-CoA <=> CoA + 3-Oxo-OPC6-CoA | cytosol | 2.3.1.9, 2.3.1.16 | BCPNCO_14705 or BCPNCO_19510 | -
rxn07689 | Acetyl-CoA + (+)-7-Isojasmonic acid CoA <=> CoA + 3-Oxo-OPC4-CoA | cytosol | 2.3.1.9, 2.3.1.16 | BCPNCO_14705 or BCPNCO_19510 | -
rxn07727 | Acetyl-CoA + (4Z,7Z,10Z,13Z,16Z,19Z)-Docosahexaenoyl-CoA <=> CoA + (6Z,9Z,12Z,15Z,18Z,21Z)-3-Oxotetracosahexa-6,9,12,15,18,21-enoyl-CoA | cytosol | 2.3.1.9, 2.3.1.16 | BCPNCO_14705 or BCPNCO_19510 | -
rxn07743 | Acetyl-CoA + (4Z,7Z,10Z,13Z,16Z)-Docosapentaenoyl-CoA <=> CoA + (6Z,9Z,12Z,15Z,18Z)-3-Oxotetracosapenta-6,9,12,15,18-enoyl-CoA | cytosol | 2.3.1.9, 2.3.1.16 | BCPNCO_14705 or BCPNCO_19510 | -
7-methyl-3-oxo-6-octenoyl-CoA:acetyl-CoA C-acyltransferase | CoA + 7-Methyl-3-oxo-6-octenoyl-CoA <=> Acetyl-CoA + 5-Methylhex-4-enoyl-CoA | cytosol | 2.3.1.9, 2.3.1.16 | BCPNCO_14705 or BCPNCO_19510 | -
3-methylcrotonyl-CoA:acetyl-CoA C-acyltransferase | CoA + 5-Methyl-3-oxo-4-hexenoyl-CoA <=> H+ + Acetyl-CoA + Dimethylacryloyl-CoA | cytosol | 2.3.1.9, 2.3.1.16 | BCPNCO_14705 or BCPNCO_19510 | -
Butanoate:CoA ligase (AMP-forming) | ATP + CoA + Butyrate => PPi + H+ + AMP + Butyryl-CoA | cytosol | 6.2.1.3 | - | -
acetyl-CoA C-acyltransferase, putative / 3-ketoacyl-CoA thiolase, putative | CoA + 3alpha,7alpha-Dihydroxy-5beta-24-oxocholestanoyl-CoA => Propionyl-CoA + Chenodeoxyglycocholoyl-CoA | cytosol | 2.3.1.9, 2.3.1.16 | BCPNCO_14705 or BCPNCO_19510 | -
3-ketoacyl-CoA thiolase | CoA + 3-Oxostearoyl-CoA => H+ + Acetyl-CoA + Palmitoyl-CoA | cytosol | 2.3.1.9, 2.3.1.16 | BCPNCO_14705 or BCPNCO_19510 | -
3_Hydroxybutyryl_CoA_reductase | NAD + M_3_Hydroxybutyryl_CoA <=> 2 H+ + NADH + Acetoacetyl-CoA | cytosol | 1.1.1.36 | BCPNCO_13360 or BCPNCO_18240 | -
(R)-3-Hydroxybutanoyl-CoA:NADP+ oxidoreductase | H+ + NADPH + Acetoacetyl-CoA => NADP + (R)-3-Hydroxybutanoyl-CoA | cytosol | 1.1.1.36 | BCPNCO_13360 or BCPNCO_18240 | -
(S)-3-Hydroxybutanoyl-CoA:NADP+ oxidoreductase | 2 H+ + NADPH + Acetoacetyl-CoA => NADP + 3-Hydroxybutanoyl-CoA | cytosol | 1.1.1.157 | BCPNCO_13360 or BCPNCO_13885 or BCPNCO_18240 | -

Genes: BCPNCO_14705, BCPNCO_19510, BCPNCO_13360, BCPNCO_18240, BCPNCO_13885

Subsystem: 4-oxopentanoate degradation